Aminosugar metabolism in Klebsiella pneumoniae subsp pneumoniae ST258 K28BO
Subsystem of AGORA2 Klebsiella pneumoniae subsp pneumoniae ST258 K28BO, a genome-scale metabolic model of Klebsiella pneumoniae subsp pneumoniae ST258 K28BO, version 2.01. It holds 17 reactions and 32 genes.
Reactions are grouped by the subsystem they have in other AGORA2 strains.

reaction | equation | compartment | EC | gene rule | PMID
CDPGHL: CDPglucose 4,6-hydro-lyase | CDPglucose → CDP-4-dehydro-6-deoxy-D-glucose + H2O | cytoplasm | 4.2.1.45 | WP_004151699.1 or BN427_RS17255 | -
G4E: UDPglucosamine 4-epimerase | UDP-glucosamine ⇌ UDP-galactosamine | cytoplasm | - | BN427_RS17375 or WP_002895150.1 | -
UDPGALM: UDPgalactopyranose mutase | UDP-D-galactose(2-) → UDP-D-galacto-1,4-furanose | cytoplasm | 5.4.99.9 | WP_004207468.1 or BN427_RS04765 | -
ACGAMPM: Phosphoacetylglucosamine Mutase | N-acetyl-D-glucosamine 6-phosphate(2-) ⇌ N-Acetyl-D-glucosamine 1-phosphate | cytoplasm | 5.4.2.3 | BN427_RS09785 or WP_004151380.1 | -
UAGDP: UDP-N-Acetylglucosamine Diphosphorylase | N-Acetyl-D-glucosamine 1-phosphate + H+ + UTP → Diphosphate + UDP-N-acetyl-alpha-D-glucosamine(2-) | cytoplasm | 2.7.7.23 | (BN427_RS03100 and BN427_RS03100) or WP_002920566.1 or BN427_RS23410 | -
UAG2E: UDP-N-acetylglucosamine 2-epimerase | UDP-N-acetyl-alpha-D-glucosamine(2-) ⇌ UDP-N-acetyl-D-mannosamine | cytoplasm | 5.1.3.14 | BN427_RS10715 | -
UACMAMO: UDP-N-acetyl-D-mannosamine oxidoreductase | H2O + 2 NAD+ + UDP-N-acetyl-D-mannosamine → 3 H+ + 2 NADH + UDP-N-acetyl-D-mannosaminouronate | cytoplasm | 1.1.1.336 | BN427_RS10710 or WP_002883302.1 | -
UAG2EMA: UDP-N-acetyl-D-glucosamine 2-epimerase (Hydrolysis) | H2O + UDP-N-acetyl-alpha-D-glucosamine(2-) ⇌ N-acetyl-D-mannosamine + H+ + UDP | cytoplasm | 3.2.1.183, 5.1.3.14, 5.1.3.7 | BN427_RS10715 | -
AMANK: N-Acetyl-D-Mannosamine Kinase | N-acetyl-D-mannosamine + ATP → N-acetyl-D-mannosamine 6-phosphate(2-) + ADP + H+ | cytoplasm | 2.7.1.60 | BN427_RS11300 | -
AMANAPEr: N-acetylmannosamine 6-phosphate epimerase | N-acetyl-D-mannosamine 6-phosphate(2-) ⇌ N-acetyl-D-glucosamine 6-phosphate(2-) | cytoplasm | 5.1.3.9 | WP_002918463.1 or BN427_RS24260 | -
AGDC: N-Acetylglucosamine-6-Phosphate Deacetylase | N-acetyl-D-glucosamine 6-phosphate(2-) + H2O → Acetate + D-Glucosamine 6-phosphate | cytoplasm | 3.5.1.25 | WP_002894747.1 or BN427_RS21310 | -
G6PDA: Glucosamine-6-Phosphate Deaminase | D-Glucosamine 6-phosphate + H2O → D-Fructose 6-phosphate + Ammonium | cytoplasm | 3.5.99.6 | BN427_RS21305 or WP_002894749.1 or WP_004151545.1 | -
GF6PTA: Glutamine-Fructose-6-Phosphate Transaminase | D-Fructose 6-phosphate + L-glutamine → D-Glucosamine 6-phosphate + L-glutamate | cytoplasm | 2.6.1.16 | BN427_RS03105 or BN427_RS05745 or BN427_RS09935 or BN427_RS09940 or BN427_RS11970 | -
AMAPH: N-Acetyl-D-mannosamine 6-phosphate hydrolase | N-acetyl-D-mannosamine + phosphate ⇌ N-acetyl-D-mannosamine 6-phosphate(2-) + H2O | cytoplasm | - | WP_002911505.1 | -
UAG4E: UDP-N-Acetylglucosamine 4-Epimerase | UDP-N-acetyl-alpha-D-glucosamine(2-) ⇌ UDP-N-acetyl-D-galactosamine(2-) | cytoplasm | 5.1.3.7 | BN427_RS17375 or BN427_RS17375 or WP_002895150.1 | -
UAGAAT: UDP-N-acetylglucosamine acyltransferase | (R)-3-Hydroxytetradecanoyl-[acyl-carrier protein] + UDP-N-acetyl-alpha-D-glucosamine(2-) ⇌ acyl carrier protein + UDP-3-O-(3-hydroxytetradecanoyl)-N-acetylglucosamine | cytoplasm | 2.3.1.129 | BN427_RS01695 or WP_002889371.1 | -
UAGCVT_r: UDP-N-acetylglucosamine 1-carboxyvinyltransferase (EC 2.5.1.7) | Phosphoenolpyruvate + UDP-N-acetyl-alpha-D-glucosamine(2-) ⇌ phosphate + UDP-N-acetyl-3-O-(1-carboxyvinyl)-D-glucosamine | cytoplasm | 2.5.1.7 | WP_002918382.1 or BN427_RS00510 | -

Genes: BN427_RS09785, WP_004151380.1, WP_002894747.1, BN427_RS21310, WP_002918463.1, BN427_RS24260, BN427_RS11300, WP_002911505.1, WP_004151699.1, BN427_RS17255, BN427_RS17375, WP_002895150.1, BN427_RS21305, WP_002894749.1, WP_004151545.1, BN427_RS03105, BN427_RS05745, BN427_RS09935, BN427_RS09940, BN427_RS11970, BN427_RS10710, WP_002883302.1, BN427_RS10715, BN427_RS01695, WP_002889371.1, WP_002918382.1, BN427_RS00510, BN427_RS03100, WP_002920566.1, BN427_RS23410, WP_004207468.1, BN427_RS04765